# Cardiolipin Biosynthesis CL(a-13:0/i-12:0/i-21:0/i-12:0)[rac] (SMP0430908)

Organism: Mus musculus
Category: Metabolite Pathway / Metabolic

## Summary
Cardiolipin (CL) is an important component of the inner mitochondrial membrane where it constitutes about 20% of the total lipid composition. It is essential for the optimal function of numerous enzymes that are involved in mitochondrial energy metabolism (Wikipedia). Cardiolipin biosynthesis occurs mainly in the mitochondria, but there also exists an alternative synthesis route for CDP-diacylglycerol that takes place in the endoplasmic reticulum. This second route may supplement this pathway. All membrane-localized enzymes are coloured dark green in the image. First, dihydroxyacetone phosphate (or glycerone phosphate) from glycolysis is used by the cytosolic enzyme glycerol-3-phosphate dehydrogenase [NAD(+)] to synthesize sn-glycerol 3-phosphate. Second, the mitochondrial outer membrane enzyme glycerol-3-phosphate acyltransferase esterifies an acyl-group to the sn-1 position of sn-glycerol 3-phosphate to form 1-acyl-sn-glycerol 3-phosphate (lysophosphatidic acid or LPA). Third, the enzyme 1-acyl-sn-glycerol-3-phosphate acyltransferase converts LPA into phosphatidic acid (PA or 1,2-diacyl-sn-glycerol 3-phosphate) by esterifying an acyl-group to the sn-2 position of the glycerol backbone. PA is then transferred to the inner mitochondrial membrane to continue cardiolipin synthesis. Fourth, magnesium-dependent phosphatidate cytidylyltransferase catalyzes the conversion of PA into CDP-diacylglycerol. Fifth, CDP-diacylglycerol--glycerol-3-phosphate 3-phosphatidyltransferase synthesizes phosphatidylglycerophosphate (PGP). Sixth, phosphatidylglycerophosphatase and protein-tyrosine phosphatase dephosphorylates PGP to form phosphatidylglycerol (PG). Last, cardiolipin synthase catalyzes the synthesis of cardiolipin by transferring a phosphatidyl group from a second CDP-diacylglycerol to PG. It requires a divalent metal cation cofactor.

## Reactions among these elements
1. Dihydroxyacetone phosphate + NADH => Glycerol 3-phosphate + NAD; catalyst: Glycerol-3-phosphate dehydrogenase [NAD(+)], cytoplasmic (Gpd1)
2. Anteisotridecanoyl-CoA + Glycerol 3-phosphate => Coenzyme A + LysoPA(a-13:0/0:0); catalyst: Glycerol-3-phosphate acyltransferase
3. LysoPA(a-13:0/0:0) + Isododecanoyl-CoA => PA(a-13:0/i-12:0) + Coenzyme A; catalyst: 1-Acyl-sn-glycerol-3-phosphate acyltransferase epsilon
4. Cytidine triphosphate + PA(a-13:0/i-12:0) => Pyrophosphate + CDP-DG(a-13:0/i-12:0); catalyst: Phosphatidate cytidylyltransferase 2
5. CDP-DG(a-13:0/i-12:0) + Glycerol 3-phosphate => PGP(a-13:0/i-12:0) + Cytidine monophosphate; catalyst: CDP-diacylglycerol--glycerol-3-phosphate 3-phosphatidyltransferase, mitochondrial

## Proteins
Glycerol-3-phosphate dehydrogenase [NAD(+)], cytoplasmic (Gpd1, P13707); Glycerol-3-phosphate dehydrogenase [NAD(+)], cytoplasmic (Gpd1, Q5DTS5); 1-Acyl-sn-glycerol-3-phosphate acyltransferase epsilon (Agpat5, Q9D1E8); 1-acyl-sn-glycerol-3-phosphate acyltransferase epsilon (Agpat5, Q8CGN6); Phosphatidate cytidylyltransferase 2 (Cds2, Q99L43); Phosphatidate cytidylyltransferase 2 (Cds2, Q6NSU1); CDP-diacylglycerol--glycerol-3-phosphate 3-phosphatidyltransferase, mitochondrial (Pgs1, Q8BHF7); CDP-diacylglycerol--glycerol-3-phosphate 3-phosphatidyltransferase, mitochondrial (Pgs1, Q8R4R7); Phosphatidylglycerophosphatase and protein-tyrosine phosphatase 1 (Ptpmt1, Q66GT5); Phosphatidylglycerophosphatase and protein-tyrosine phosphatase 1 (Ptpmt1, Q9D622); Glycerol-3-phosphate acyltransferase; Cardiolipin synthase

## Genes in the diagram
Gpam, Crls1

## Metabolites
Anteisotridecanoyl-CoA; CDP-DG(a-13:0/i-12:0); CDP-DG(i-21:0/i-12:0); Coenzyme A; Cytidine monophosphate; Cytidine triphosphate; Dihydroxyacetone phosphate; Glycerol 3-phosphate; Hydrogen Ion; Isododecanoyl-CoA; LysoPA(a-13:0/0:0); NAD; NADH; PA(a-13:0/i-12:0); PG(16:0/16:0); PGP(a-13:0/i-12:0); Phosphate; Pyrophosphate; Water

## References
PMID 3027100, PMID 3755721, PMID 3015943, PMID 1721057, PMID 16682971, PMID 16141072